# Cardiolipin Biosynthesis CL(15:0/18:0/18:0/22:0) (SMP0097947, PW098970)

Organism: Drosophila melanogaster
Category: Metabolite Pathway / Metabolic

## Summary
Cardiolipin (CL) is an important component of the inner mitochondrial membrane where it constitutes about 20% of the total lipid composition. It is essential for the optimal function of numerous enzymes that are involved in mitochondrial energy metabolism (Wikipedia). Cardiolipin biosynthesis occurs mainly in the mitochondria, but there also exists an alternative synthesis route for CDP-diacylglycerol that takes place in the endoplasmic reticulum. This second route may supplement this pathway. All membrane-localized enzymes are coloured dark green in the image. First, dihydroxyacetone phosphate (or glycerone phosphate) from glycolysis is used by the cytosolic enzyme glycerol-3-phosphate dehydrogenase [NAD(+)] to synthesize sn-glycerol 3-phosphate. Second, the mitochondrial outer membrane enzyme glycerol-3-phosphate acyltransferase esterifies an acyl-group to the sn-1 position of sn-glycerol 3-phosphate to form 1-acyl-sn-glycerol 3-phosphate (lysophosphatidic acid or LPA). Third, the enzyme 1-acyl-sn-glycerol-3-phosphate acyltransferase converts LPA into phosphatidic acid (PA or 1,2-diacyl-sn-glycerol 3-phosphate) by esterifying an acyl-group to the sn-2 position of the glycerol backbone. PA is then transferred to the inner mitochondrial membrane to continue cardiolipin synthesis. Fourth, magnesium-dependent phosphatidate cytidylyltransferase catalyzes the conversion of PA into CDP-diacylglycerol. Fifth, CDP-diacylglycerol--glycerol-3-phosphate 3-phosphatidyltransferase synthesizes phosphatidylglycerophosphate (PGP). Sixth, phosphatidylglycerophosphatase and protein-tyrosine phosphatase dephosphorylates PGP to form phosphatidylglycerol (PG). Last, cardiolipin synthase catalyzes the synthesis of cardiolipin by transferring a phosphatidyl group from a second CDP-diacylglycerol to PG. It requires a divalent metal cation cofactor.

## Reactions
1. NADH + Dihydroxyacetone phosphate + Hydrogen Ion => NAD + Glycerol 3-phosphate; catalyst: Glycerol-3-phosphate dehydrogenase [NAD(+)], cytoplasmic (Gpdh)
2. Pentadecanoyl-CoA + Glycerol 3-phosphate => Coenzyme A + LPA(15:0/0:0); catalyst: BcDNA.GH07066 (mino)
3. Stearoyl-CoA + LPA(15:0/0:0) => PA(15:0/18:0) + Coenzyme A; catalyst: 1-acyl-sn-glycerol-3-phosphate acyltransferase (Agpat1)
4. Transport: PA(15:0/18:0) [Mitochondrial Outer Membrane] => PA(15:0/18:0) [Mitochondrial Inner Membrane]
5. PA(15:0/18:0) + Cytidine triphosphate => CDP-DG(15:0/18:0) + Pyrophosphate; catalyst: Phosphatidate cytidylyltransferase (CdsA-RA); EC 2.7.7.41
6. CDP-DG(15:0/18:0) + Glycerol 3-phosphate => Cytidine monophosphate + PGP(15:0/18:0); catalyst: CDP-diacylglycerol--glycerol-3-phosphate 3-phosphatidyltransferase (PL D); EC 2.7.8.5
7. Water + PGP(15:0/18:0) => PG(15:0/18:0) + Phosphate; catalyst: Phosphatidylglycerophosphatase and protein-tyrosine phosphatase 1 (PTPMT1)
8. CDP-DG(18:0/22:0) + PG(15:0/18:0) => Cytidine monophosphate + CL(15:0/18:0/18:0/22:0); catalyst: Probable cardiolipin synthase (CMP-forming) (CLS)

## Linked pathways
Glycolysis via Dihydroxyacetone phosphate

## Proteins
Phosphatidate cytidylyltransferase (CdsA-RA, B6IDT4); BcDNA.GH07066 (mino, Q9Y137); 1-acyl-sn-glycerol-3-phosphate acyltransferase (Agpat1, Q9VYJ4); Glycerol-3-phosphate dehydrogenase [NAD(+)], cytoplasmic (Gpdh, Q9VML0); CDP-diacylglycerol--glycerol-3-phosphate 3-phosphatidyltransferase (PL D, Q9VE36); Phosphatidylglycerophosphatase and protein-tyrosine phosphatase 1 (PTPMT1, Q9VCI6); Probable cardiolipin synthase (CMP-forming) (CLS, Q9VBN4)

## Metabolites
CDP-DG(15:0/18:0); CDP-DG(18:0/22:0); CL(15:0/18:0/18:0/22:0); Coenzyme A; Cytidine monophosphate; Cytidine triphosphate; Dihydroxyacetone phosphate; Glycerol 3-phosphate; Hydrogen Ion; LPA(15:0/0:0); NAD; NADH; PA(15:0/18:0); PG(15:0/18:0); PGP(15:0/18:0); Pentadecanoyl-CoA; Phosphate; Pyrophosphate; Stearoyl-CoA; Water

## References
PMID 21676256, PMID 22409430, PMID 21985965, PMID 10731132, PMID 12537568, PMID 12537572